Terpenoid backbone biosynthesis in Eggerthella lenta DSM 2243
Subsystem of Eggerthella lenta DSM 2243 (maitevs/proyecto_redes), a genome-scale metabolic model of Eggerthella lenta DSM 2243. It holds 6 reactions and 3 genes.
The model file names no subsystems; reactions are grouped by the subsystem or pathway that their identifiers have in BiGG, VMH, KEGG or MetaCyc, so a group may be only a fragment of its pathway.

- 2 H+ + NADPH + 1-hydroxy-2-methyl-2-(E)-butenyl 4-diphosphate <=> H2O + NADP+ + Dimethylallyl diphosphate in the cytosol. 4-hydroxy-3-methylbut-2-enyl diphosphate reductase (NADP), reversible, encoded by g.1738.peg.1356.
- 1-deoxy-D-xylulose 5-phosphate + H+ + NADPH <=> 2-C-methyl-D-erythritol 4-phosphate + NADP+ in the cytosol. 1-deoxy-D-xylulose reductoisomerase, reversible, encoded by g.1738.peg.2915.
- H+ + 1-hydroxy-2-methyl-2-(E)-butenyl 4-diphosphate + NADPH => H2O + Isopentenyl diphosphate + NADP+ in the cytosol. Isopentenyl-diphosphateNAD(P)+ oxidoreductase, encoded by g.1738.peg.1356.
- 2-trans,6-trans,10-trans-geranylgeranyl diphosphate(3-) + Isopentenyl diphosphate => All-trans-Pentaprenyl diphosphate + Diphosphate in the cytosol. Geranylgeranyltranstransferase (EC 2.5.1.81), encoded by g.1738.peg.1696.
- Isopentenyl diphosphate + All-trans-Pentaprenyl diphosphate => Diphosphate + All-trans-Hexaprenyl diphosphate + H+ in the cytosol. Trans-pentaprenyltranstransferase (EC 2.5.1.-), encoded by g.1738.peg.1696.
- All-trans-Heptaprenyl diphosphate + Isopentenyl diphosphate => All-trans-Octaprenyl diphosphate + Diphosphate in the cytosol. All-trans-Heptaprenyltransferase, no gene assigned.